Nucleotide Metabolism in Enterocloster bolteae
Subsystem of Clostridium bolteae ATCC BAA-613 (cgj-tang/MAMBO_MCMC_run), a genome-scale metabolic model of Enterocloster bolteae. It holds 3 reactions and 3 genes.
The model file names no subsystems; reactions are grouped by the subsystem or pathway that their identifiers have in BiGG, VMH, KEGG or MetaCyc, so a group may be only a fragment of its pathway.

1. adenylate kinase (Inorganic triphosphate), EC 2.7.4.3
   AMP + triphosphate(5-) ⇌ ADP + Diphosphate  (cytosol)
   Genes: 0000000.0.peg.4968

2. Phosphoribosylaminoimidazole carboxylase, EC 4.1.1.21
   5-amino-1-(5-phospho-D-ribosyl)imidazole + ATP + Bicarbonate → 5-amino-1-(5-phospho-D-ribosyl)imidazole-4-carboxylate + ADP + H+ + phosphate  (cytosol)
   Genes: 411902.9.peg.3078

3. CTP synthase (NH3), EC 6.3.4.2
   ATP + Ammonium + UTP → ADP + CTP + 2 H+ + phosphate  (cytosol)
   Genes: 0000000.0.peg.2546